A KEGG organism pathway
Organism: Devosia salina (Prokaryotes > Bacteria > Alphaproteobacteria > Devosia) (part 1 of 2)
Projected from a reference pathway through KEGG orthologs, so not all of it need apply to this organism.

Reaction sequence 1
1) Pyruvate <=> (S)-2-Acetolactate. (S)-2-Acetolactate + CO2 <=> 2 Pyruvate (R00226, EC 2.2.1.6). Catalysed by acetolactate synthase I/II/III large subunit: K1X15_11975, K1X15_12635; acetolactate synthase I/III small subunit: ilvN (K1X15_11970).
2) (S)-2-Acetolactate <=> 3-Hydroxy-3-methyl-2-oxobutanoic acid (R05071, EC 1.1.1.86). Catalysed by ketol-acid reductoisomerase: ilvC (K1X15_11900).
3) 3-Hydroxy-3-methyl-2-oxobutanoic acid <=> (R)-2,3-Dihydroxy-3-methylbutanoate. (R)-2,3-Dihydroxy-3-methylbutanoate + NADP+ <=> 3-Hydroxy-3-methyl-2-oxobutanoic acid + NADPH + H+ (R04440, EC 1.1.1.86). Catalysed by ketol-acid reductoisomerase: ilvC.
- Alternative to steps 2-3: (S)-2-Acetolactate => (R)-2,3-Dihydroxy-3-methylbutanoate. (R)-2,3-Dihydroxy-3-methylbutanoate + NADP+ <=> (S)-2-Acetolactate + NADPH + H+ (R04439, EC 1.1.1.86). Catalysed by ketol-acid reductoisomerase: ilvC.
4) (R)-2,3-Dihydroxy-3-methylbutanoate <=> 3-Methyl-2-oxobutanoic acid. (R)-2,3-Dihydroxy-3-methylbutanoate <=> 3-Methyl-2-oxobutanoic acid + H2O (R04441, EC 4.2.1.9). Catalysed by dihydroxy-acid dehydratase: ilvD (K1X15_17665).
5) 3-Methyl-2-oxobutanoic acid <=> L-Valine. L-Valine + 2-Oxoglutarate <=> 3-Methyl-2-oxobutanoic acid + L-Glutamate (R01214, EC 2.6.1.42). Catalysed by branched-chain amino acid aminotransferase: K1X15_14310.
6) New starting compound: 2-Oxobutanoate <=> (S)-2-Aceto-2-hydroxybutanoate. Pyruvate + 2-Oxobutanoate <=> (S)-2-Aceto-2-hydroxybutanoate + CO2 (R08648, EC 2.2.1.6). Catalysed by acetolactate synthase I/II/III large subunit: K1X15_11975, K1X15_12635; acetolactate synthase I/III small subunit: ilvN.
7) (S)-2-Aceto-2-hydroxybutanoate <=> (R)-3-Hydroxy-3-methyl-2-oxopentanoate (R05069, EC 1.1.1.86). Catalysed by ketol-acid reductoisomerase: ilvC.
8) (R)-3-Hydroxy-3-methyl-2-oxopentanoate <=> (R)-2,3-Dihydroxy-3-methylpentanoate. (R)-2,3-Dihydroxy-3-methylpentanoate + NADP+ <=> (R)-3-Hydroxy-3-methyl-2-oxopentanoate + NADPH + H+ (R05068, EC 1.1.1.86). Catalysed by ketol-acid reductoisomerase: ilvC.
9) (R)-2,3-Dihydroxy-3-methylpentanoate <=> (S)-3-Methyl-2-oxopentanoic acid. (R)-2,3-Dihydroxy-3-methylpentanoate <=> (S)-3-Methyl-2-oxopentanoic acid + H2O (R05070, EC 4.2.1.9). Catalysed by dihydroxy-acid dehydratase: ilvD.
10) (S)-3-Methyl-2-oxopentanoic acid <=> L-Isoleucine. L-Isoleucine + 2-Oxoglutarate <=> (S)-3-Methyl-2-oxopentanoic acid + L-Glutamate (R02199, EC 2.6.1.42). Catalysed by branched-chain amino acid aminotransferase: K1X15_14310.

Reaction sequence 2
1) Phosphoenolpyruvate + D-Erythrose 4-phosphate <=> 2-Dehydro-3-deoxy-D-arabino-heptonate 7-phosphate. Phosphoenolpyruvate + D-Erythrose 4-phosphate + H2O <=> 2-Dehydro-3-deoxy-D-arabino-heptonate 7-phosphate + Orthophosphate (R01826, EC 2.5.1.54). Catalysed by 3-deoxy-7-phosphoheptulonate synthase: K1X15_05355, K1X15_14290.
2) 2-Dehydro-3-deoxy-D-arabino-heptonate 7-phosphate <=> 3-Dehydroquinate. 2-Dehydro-3-deoxy-D-arabino-heptonate 7-phosphate <=> 3-Dehydroquinate + Orthophosphate (R03083, EC 4.2.3.4). Catalysed by 3-dehydroquinate synthase: aroB (K1X15_17795).
3) 3-Dehydroquinate <=> 3-Dehydroshikimate. 3-Dehydroquinate <=> 3-Dehydroshikimate + H2O (R03084, EC 4.2.1.10). Catalysed by 3-dehydroquinate dehydratase II: aroQ (K1X15_08760).
4) 3-Dehydroshikimate <=> Shikimate. Shikimate + NADP+ <=> 3-Dehydroshikimate + NADPH + H+ (R02413, EC 1.1.1.25). Catalysed by shikimate dehydrogenase: K1X15_20065.
5) Shikimate <=> Shikimate 3-phosphate. ATP + Shikimate <=> ADP + Shikimate 3-phosphate (R02412, EC 2.7.1.71). Catalysed by shikimate kinase: K1X15_17800.
6) Shikimate 3-phosphate <=> 5-O-(1-Carboxyvinyl)-3-phosphoshikimate. Phosphoenolpyruvate + Shikimate 3-phosphate <=> Orthophosphate + 5-O-(1-Carboxyvinyl)-3-phosphoshikimate (R03460, EC 2.5.1.19). Catalysed by 3-phosphoshikimate 1-carboxyvinyltransferase: K1X15_07730.
7) 5-O-(1-Carboxyvinyl)-3-phosphoshikimate <=> Chorismate. 5-O-(1-Carboxyvinyl)-3-phosphoshikimate <=> Chorismate + Orthophosphate (R01714, EC 4.2.3.5). Catalysed by chorismate synthase: aroC (K1X15_03350).

Reaction sequence 3
1) Chorismate <=> Anthranilate. Chorismate + Ammonia <=> Anthranilate + Pyruvate + H2O (R00985, EC 4.1.3.27). Catalysed by anthranilate synthase component I: trpE (K1X15_08180); anthranilate synthase component II: K1X15_08175. Alternatively: Chorismate + L-Glutamine <=> Anthranilate + Pyruvate + L-Glutamate (R00986, EC 4.1.3.27). Catalysed by anthranilate synthase component I: trpE; anthranilate synthase component II: K1X15_08175.
2) Anthranilate <=> N-(5-Phospho-D-ribosyl)anthranilate. N-(5-Phospho-D-ribosyl)anthranilate + Diphosphate <=> Anthranilate + 5-Phospho-alpha-D-ribose 1-diphosphate (R01073, EC 2.4.2.18). Catalysed by anthranilate phosphoribosyltransferase: trpD (K1X15_08170).
3) N-(5-Phospho-D-ribosyl)anthranilate <=> 1-(2-Carboxyphenylamino)-1-deoxy-D-ribulose 5-phosphate (R03509, EC 5.3.1.24). Catalysed by phosphoribosylanthranilate isomerase: K1X15_20660.
4) 1-(2-Carboxyphenylamino)-1-deoxy-D-ribulose 5-phosphate <=> Indoleglycerol phosphate. 1-(2-Carboxyphenylamino)-1-deoxy-D-ribulose 5-phosphate <=> Indoleglycerol phosphate + CO2 + H2O (R03508, EC 4.1.1.48). Catalysed by indole-3-glycerol phosphate synthase: trpC (K1X15_08165).
5) Indoleglycerol phosphate <=> L-Tryptophan. L-Serine + Indoleglycerol phosphate <=> L-Tryptophan + D-Glyceraldehyde 3-phosphate + H2O (R02722, EC 4.2.1.20). Catalysed by tryptophan synthase alpha chain: trpA (K1X15_20670); tryptophan synthase beta chain: trpB (K1X15_20665).

Reaction sequence 4
1) Acetyl-CoA + Oxaloacetate <=> Citrate. Citrate + CoA <=> Acetyl-CoA + H2O + Oxaloacetate (R00351, EC 2.3.3.1). Catalysed by citrate synthase: K1X15_02830, K1X15_02835, gltA (K1X15_08110).
2) Citrate <=> cis-Aconitate. Citrate <=> cis-Aconitate + H2O (R01325, EC 4.2.1.3). Catalysed by aconitate hydratase: acnA (K1X15_19880).
3) cis-Aconitate <=> Isocitrate. Isocitrate <=> cis-Aconitate + H2O (R01900, EC 4.2.1.3). Catalysed by aconitate hydratase: acnA.
4) Isocitrate <=> Glyoxylate. Isocitrate <=> Succinate + Glyoxylate (R00479, EC 4.1.3.1). Catalysed by isocitrate/methylisocitrate lyase: aceA (K1X15_20385).
5) Acetyl-CoA + Glyoxylate <=> (S)-Malate. (S)-Malate + CoA <=> Acetyl-CoA + H2O + Glyoxylate (R00472, EC 2.3.3.9). Catalysed by malate synthase: K1X15_14570.
6) (S)-Malate <=> Oxaloacetate. (S)-Malate + NAD+ <=> Oxaloacetate + NADH + H+ (R00342, EC 1.1.1.37). Catalysed by malate dehydrogenase: mdh (K1X15_15130).

Reaction sequence 5
1) D-Glucose 1-phosphate <=> ADP-glucose. ATP + D-Glucose 1-phosphate <=> Diphosphate + ADP-glucose (R00948, EC 2.7.7.27). Catalysed by glucose-1-phosphate adenylyltransferase: glgC (K1X15_12560).
2) ADP-glucose <=> Amylose. ADP-glucose + Amylose <=> ADP + Amylose (R02421, EC 2.4.1.21). Catalysed by starch synthase: glgA (K1X15_12555).
3) Amylose <=> Starch (R02110, EC 2.4.1.18). Catalysed by 1,4-alpha-glucan branching enzyme: glgB (K1X15_12565).
4) Starch <=> Maltodextrin. Starch + n H2O <=> (n+1) Maltodextrin (R11261, EC 3.2.1.68). Catalysed by isoamylase: glgX (K1X15_07360).
5) Maltodextrin <=> 1-alpha-D-[(1->4)-alpha-D-Glucosyl](n-1)-alpha-D-glucopyranoside (R01824, EC 5.4.99.15). Catalysed by (1->4)-alpha-D-glucan 1-alpha-D-glucosylmutase: treY (K1X15_07365).
6) 1-alpha-D-[(1->4)-alpha-D-Glucosyl](n-1)-alpha-D-glucopyranoside <=> alpha,alpha-Trehalose. 1-alpha-D-[(1->4)-alpha-D-Glucosyl](n-1)-alpha-D-glucopyranoside + H2O <=> alpha,alpha-Trehalose + Maltodextrin (R11256, EC 3.2.1.141). Catalysed by maltooligosyltrehalose trehalohydrolase: treZ (K1X15_07370), K1X15_15855.

Reaction sequence 6
1) 3-Methyl-2-oxobutanoic acid + Acetyl-CoA <=> alpha-Isopropylmalate. alpha-Isopropylmalate + CoA <=> Acetyl-CoA + 3-Methyl-2-oxobutanoic acid + H2O (R01213, EC 2.3.3.13). Catalysed by 2-isopropylmalate synthase: cimA (K1X15_05405), K1X15_11865.
2) alpha-Isopropylmalate <=> (2R,3S)-3-Isopropylmalate. alpha-Isopropylmalate <=> 2-Isopropylmaleate + H2O (R03968, EC 4.2.1.33). Catalysed by 3-isopropylmalate/(R)-2-methylmalate dehydratase large subunit: leuC (K1X15_19945); 3-isopropylmalate/(R)-2-methylmalate dehydratase small subunit: leuD (K1X15_19560). Then: (2R,3S)-3-Isopropylmalate <=> 2-Isopropylmaleate + H2O (R04001, EC 4.2.1.33). Catalysed by 3-isopropylmalate/(R)-2-methylmalate dehydratase large subunit: leuC; 3-isopropylmalate/(R)-2-methylmalate dehydratase small subunit: leuD.
3) (2R,3S)-3-Isopropylmalate => 4-Methyl-2-oxopentanoate. (2R,3S)-3-Isopropylmalate + NAD+ <=> (2S)-2-Isopropyl-3-oxosuccinate + NADH + H+ (R04426, EC 1.1.1.85). Catalysed by 3-isopropylmalate dehydrogenase: leuB (K1X15_19595). Then: 4-Methyl-2-oxopentanoate + CO2 <=> (2S)-2-Isopropyl-3-oxosuccinate (R01652). Non-enzymatic.

Reaction sequence 7
1) L-Serine <=> O-Acetyl-L-serine. L-Serine + Acetyl-CoA <=> O-Acetyl-L-serine + CoA (R00586, EC 2.3.1.30). Catalysed by serine O-acetyltransferase: cysE (K1X15_10650).
2) O-Acetyl-L-serine + Hydrogen sulfide <=> L-Cysteine. O-Acetyl-L-serine + Hydrogen sulfide <=> L-Cysteine + Acetate (R00897, EC 2.5.1.47). Catalysed by cysteine synthase: K1X15_04275, K1X15_06810.

Reaction sequence 8 (genes listed for only part of it)
1) 5-Phospho-alpha-D-ribose 1-diphosphate <=> 1-(5-Phospho-D-ribosyl)-ATP. 1-(5-Phospho-D-ribosyl)-ATP + Diphosphate <=> ATP + 5-Phospho-alpha-D-ribose 1-diphosphate (R01071, EC 2.4.2.17). Catalysed by ATP phosphoribosyltransferase: hisG (K1X15_02575); ATP phosphoribosyltransferase regulatory subunit: K1X15_02570.
2) 1-(5-Phospho-D-ribosyl)-ATP <=> Phosphoribosyl-AMP. 1-(5-Phospho-D-ribosyl)-ATP + H2O <=> Phosphoribosyl-AMP + Diphosphate (R04035, EC 3.6.1.31). Catalysed by phosphoribosyl-ATP pyrophosphohydrolase: K1X15_20150.
3) Phosphoribosyl-AMP <=> 5-(5-Phospho-D-ribosylaminoformimino)-1-(5-phosphoribosyl)-imidazole-4-carboxamide. Phosphoribosyl-AMP + H2O <=> 5-(5-Phospho-D-ribosylaminoformimino)-1-(5-phosphoribosyl)-imidazole-4-carboxamide (R04037, EC 3.5.4.19). Catalysed by phosphoribosyl-AMP cyclohydrolase: hisI (K1X15_10585).
4) 5-(5-Phospho-D-ribosylaminoformimino)-1-(5-phosphoribosyl)-imidazole-4-carboxamide <=> N-(5'-Phospho-D-1'-ribulosylformimino)-5-amino-1-(5''-phospho-D-ribosyl)-4-imidazolecarboxamide (R04640, EC 5.3.1.16). Catalysed by phosphoribosylformimino-5-aminoimidazole carboxamide ribotide isomerase: hisA (K1X15_20135).
5) N-(5'-Phospho-D-1'-ribulosylformimino)-5-amino-1-(5''-phospho-D-ribosyl)-4-imidazolecarboxamide <=> D-erythro-1-(Imidazol-4-yl)glycerol 3-phosphate. N-(5'-Phospho-D-1'-ribulosylformimino)-5-amino-1-(5''-phospho-D-ribosyl)-4-imidazolecarboxamide + L-Glutamine <=> D-erythro-1-(Imidazol-4-yl)glycerol 3-phosphate + 1-(5'-Phosphoribosyl)-5-amino-4-imidazolecarboxamide + L-Glutamate (R04558, EC 4.3.2.10). Catalysed by imidazole glycerol-phosphate synthase subunit HisF: K1X15_04225, hisF (K1X15_20145); imidazole glycerol-phosphate synthase subunit HisH: hisH (K1X15_04220), hisH (K1X15_20130).
6) D-erythro-1-(Imidazol-4-yl)glycerol 3-phosphate <=> 3-(Imidazol-4-yl)-2-oxopropyl phosphate. D-erythro-1-(Imidazol-4-yl)glycerol 3-phosphate <=> 3-(Imidazol-4-yl)-2-oxopropyl phosphate + H2O (R03457, EC 4.2.1.19). Catalysed by imidazoleglycerol-phosphate dehydratase: hisB (K1X15_20120).
7) 3-(Imidazol-4-yl)-2-oxopropyl phosphate <=> L-Histidinol phosphate. L-Histidinol phosphate + 2-Oxoglutarate <=> 3-(Imidazol-4-yl)-2-oxopropyl phosphate + L-Glutamate (R03243, EC 2.6.1.9). Catalysed by histidinol-phosphate aminotransferase: K1X15_11855, hisC (K1X15_17970).
8) L-Histidinol phosphate <=> L-Histidinol. Reaction R03013. No gene is listed for this step.
9) L-Histidinol <=> L-Histidinal. L-Histidinol + NAD+ <=> L-Histidinal + NADH + H+ (R03012, EC 1.1.1.23). Catalysed by histidinol dehydrogenase: hisD (K1X15_02315).
10) L-Histidinal <=> L-Histidine. L-Histidinal + H2O + NAD+ <=> L-Histidine + NADH + H+ (R01163, EC 1.1.1.23). Catalysed by histidinol dehydrogenase: hisD.

Reaction sequence 9 (genes listed for only part of it)
1) L-Glutamate <=> L-Glutamyl-tRNA(Glu). tRNA(Glu) + L-Glutamate + ATP <=> L-Glutamyl-tRNA(Glu) + Diphosphate + AMP (R05578, EC 6.1.1.17). Catalysed by glutamyl-tRNA synthetase: gltX (K1X15_05365), gltX (K1X15_08115).
2) L-Glutamyl-tRNA(Glu) <=> (S)-4-Amino-5-oxopentanoate. Reaction R04109. No gene is listed for this step.
3) (S)-4-Amino-5-oxopentanoate <=> 5-Aminolevulinate. 5-Aminolevulinate <=> (S)-4-Amino-5-oxopentanoate (R02272, EC 5.4.3.8). Catalysed by glutamate-1-semialdehyde 2,1-aminomutase: K1X15_04235.
4) 5-Aminolevulinate <=> Porphobilinogen. 2 5-Aminolevulinate <=> Porphobilinogen + 2 H2O (R00036, EC 4.2.1.24). Catalysed by porphobilinogen synthase: hemB (K1X15_06150).
5) Porphobilinogen <=> Hydroxymethylbilane. 4 Porphobilinogen + H2O <=> Hydroxymethylbilane + 4 Ammonia (R00084, EC 2.5.1.61). Catalysed by hydroxymethylbilane synthase: hemC (K1X15_19680).
6) Hydroxymethylbilane <=> Uroporphyrinogen III. Hydroxymethylbilane <=> Uroporphyrinogen III + H2O (R03165, EC 4.2.1.75). Catalysed by uroporphyrinogen-III synthase: K1X15_19685.
7) Uroporphyrinogen III <=> Coproporphyrinogen III. Uroporphyrinogen III <=> Coproporphyrinogen III + 4 CO2 (R03197, EC 4.1.1.37). Catalysed by uroporphyrinogen decarboxylase: hemE (K1X15_20055).
8) Coproporphyrinogen III <=> Protoporphyrinogen IX. Coproporphyrinogen III + Oxygen <=> Protoporphyrinogen IX + 2 CO2 + 2 H2O (R03220, EC 1.3.3.3). Catalysed by coproporphyrinogen III oxidase: hemF (K1X15_14460). Alternatively: Coproporphyrinogen III + 2 S-Adenosyl-L-methionine <=> Protoporphyrinogen IX + 2 CO2 + 2 L-Methionine + 2 5'-Deoxyadenosine (R06895, EC 1.3.98.3). Catalysed by oxygen-independent coproporphyrinogen III oxidase: hemN (K1X15_01000).
9) Protoporphyrinogen IX => Protoporphyrin. Protoporphyrinogen IX + 3 Acceptor <=> Protoporphyrin + 3 Reduced acceptor (R12605, EC 1.3.99.-). Catalysed by protoporphyrinogen IX oxidase: K1X15_03935, hemJ (K1X15_20050).
10) Protoporphyrin <=> Heme. Protoporphyrin + Fe2+ <=> Heme + 2 H+ (R00310, EC 4.98.1.1). Catalysed by protoporphyrin/coproporphyrin ferrochelatase: hemH (K1X15_14215).

Reaction sequence 10 (genes listed for only part of it)
1) GTP <=> 2,5-Diamino-6-(5-phospho-D-ribosylamino)pyrimidin-4(3H)-one. GTP + 4 H2O <=> Formate + 2,5-Diamino-6-(5-phospho-D-ribosylamino)pyrimidin-4(3H)-one + 2 Orthophosphate (R00425, EC 3.5.4.25). Catalysed by 3,4-dihydroxy 2-butanone 4-phosphate synthase / GTP cyclohydrolase II: ribB (K1X15_12705), ribB (K1X15_13580).
2) 2,5-Diamino-6-(5-phospho-D-ribosylamino)pyrimidin-4(3H)-one <=> 5-Amino-6-(5'-phosphoribosylamino)uracil. 2,5-Diamino-6-(5-phospho-D-ribosylamino)pyrimidin-4(3H)-one + H2O <=> 5-Amino-6-(5'-phosphoribosylamino)uracil + Ammonia (R03459, EC 3.5.4.26). Catalysed by diaminohydroxyphosphoribosylaminopyrimidine deaminase / 5-amino-6-(5-phosphoribosylamino)uracil reductase: ribD (K1X15_12715), ribD (K1X15_13570).
3) 5-Amino-6-(5'-phosphoribosylamino)uracil <=> 5-Amino-6-(5'-phospho-D-ribitylamino)uracil. 5-Amino-6-(5'-phospho-D-ribitylamino)uracil + NADP+ <=> 5-Amino-6-(5'-phosphoribosylamino)uracil + NADPH + H+ (R03458, EC 1.1.1.193). Catalysed by diaminohydroxyphosphoribosylaminopyrimidine deaminase / 5-amino-6-(5-phosphoribosylamino)uracil reductase: ribD.
4) 5-Amino-6-(5'-phospho-D-ribitylamino)uracil <=> 5-Amino-6-(1-D-ribitylamino)uracil. Reaction R07280. No gene is listed for this step.
5) New starting compound: D-Ribulose 5-phosphate <=> L-3,4-Dihydroxybutan-2-one 4-phosphate. D-Ribulose 5-phosphate <=> L-3,4-Dihydroxybutan-2-one 4-phosphate + Formate (R07281, EC 4.1.99.12). Catalysed by 3,4-dihydroxy 2-butanone 4-phosphate synthase / GTP cyclohydrolase II: ribB.
6) 5-Amino-6-(1-D-ribitylamino)uracil + L-3,4-Dihydroxybutan-2-one 4-phosphate <=> 6,7-Dimethyl-8-(D-ribityl)lumazine. 5-Amino-6-(1-D-ribitylamino)uracil + L-3,4-Dihydroxybutan-2-one 4-phosphate <=> 6,7-Dimethyl-8-(D-ribityl)lumazine + 2 H2O + Orthophosphate (R04457, EC 2.5.1.78). Catalysed by 6,7-dimethyl-8-ribityllumazine synthase: ribH (K1X15_06185), ribH (K1X15_07325), ribH (K1X15_12700), ribH (K1X15_13585), K1X15_13595.
7) 6,7-Dimethyl-8-(D-ribityl)lumazine <=> Riboflavin. 2 6,7-Dimethyl-8-(D-ribityl)lumazine <=> Riboflavin + 5-Amino-6-(1-D-ribitylamino)uracil (R00066, EC 2.5.1.9). Catalysed by riboflavin synthase: K1X15_12710, K1X15_13575.
8) Riboflavin <=> FMN. ATP + Riboflavin <=> ADP + FMN (R00549, EC 2.7.1.26). Catalysed by riboflavin kinase / FMN adenylyltransferase: K1X15_02660.
9) FMN <=> FAD. ATP + FMN <=> Diphosphate + FAD (R00161, EC 2.7.7.2). Catalysed by riboflavin kinase / FMN adenylyltransferase: K1X15_02660.

Reaction sequence 11 (genes listed for only part of it)
1) L-Aspartate <=> 4-Phospho-L-aspartate. ATP + L-Aspartate <=> ADP + 4-Phospho-L-aspartate (R00480, EC 2.7.2.4). Catalysed by aspartate kinase: K1X15_04300, K1X15_17630.
2) 4-Phospho-L-aspartate <=> L-Aspartate 4-semialdehyde. L-Aspartate 4-semialdehyde + Orthophosphate + NADP+ <=> 4-Phospho-L-aspartate + NADPH + H+ (R02291, EC 1.2.1.11). Catalysed by aspartate-semialdehyde dehydrogenase: K1X15_19465.
3) L-Aspartate 4-semialdehyde <=> (2S,4S)-4-Hydroxy-2,3,4,5-tetrahydrodipicolinate. L-Aspartate 4-semialdehyde + Pyruvate <=> (2S,4S)-4-Hydroxy-2,3,4,5-tetrahydrodipicolinate + H2O (R10147, EC 4.3.3.7). Catalysed by 4-hydroxy-tetrahydrodipicolinate synthase: K1X15_03580, dapA (K1X15_06065), K1X15_10315, K1X15_12910.
4) (2S,4S)-4-Hydroxy-2,3,4,5-tetrahydrodipicolinate <=> 2,3,4,5-Tetrahydrodipicolinate. 2,3,4,5-Tetrahydrodipicolinate + NAD+ + H2O <=> (2S,4S)-4-Hydroxy-2,3,4,5-tetrahydrodipicolinate + NADH + H+ (R04198, EC 1.17.1.8). Catalysed by 4-hydroxy-tetrahydrodipicolinate reductase: dapB (K1X15_20165). Alternatively: 2,3,4,5-Tetrahydrodipicolinate + NADP+ + H2O <=> (2S,4S)-4-Hydroxy-2,3,4,5-tetrahydrodipicolinate + NADPH + H+ (R04199, EC 1.17.1.8). Catalysed by 4-hydroxy-tetrahydrodipicolinate reductase: dapB.
5) 2,3,4,5-Tetrahydrodipicolinate <=> LL-2,6-Diaminoheptanedioate. Reaction R07613. No gene is listed for this step.
6) LL-2,6-Diaminoheptanedioate <=> meso-2,6-Diaminoheptanedioate (R02735, EC 5.1.1.7). Catalysed by diaminopimelate epimerase: dapF (K1X15_19635).
7) meso-2,6-Diaminoheptanedioate <=> L-Lysine. meso-2,6-Diaminoheptanedioate <=> L-Lysine + CO2 (R00451, EC 4.1.1.20). Catalysed by diaminopimelate decarboxylase: lysA (K1X15_18020).

Reaction sequence 12 (genes listed for only part of it)
1) D-Glyceraldehyde 3-phosphate + Pyruvate <=> 1-Deoxy-D-xylulose 5-phosphate. Pyruvate + D-Glyceraldehyde 3-phosphate <=> 1-Deoxy-D-xylulose 5-phosphate + CO2 (R05636, EC 2.2.1.7). Catalysed by 1-deoxy-D-xylulose-5-phosphate synthase: dxs (K1X15_17000).
2) 1-Deoxy-D-xylulose 5-phosphate <=> 2-C-Methyl-D-erythritol 4-phosphate. Reaction R05688. No gene is listed for this step.
3) 2-C-Methyl-D-erythritol 4-phosphate <=> 4-(Cytidine 5'-diphospho)-2-C-methyl-D-erythritol. 2-C-Methyl-D-erythritol 4-phosphate + CTP <=> 4-(Cytidine 5'-diphospho)-2-C-methyl-D-erythritol + Diphosphate (R05633, EC 2.7.7.60). Catalysed by 2-C-methyl-D-erythritol 4-phosphate cytidylyltransferase / 2-C-methyl-D-erythritol 2,4-cyclodiphosphate synthase: K1X15_08365.
4) 4-(Cytidine 5'-diphospho)-2-C-methyl-D-erythritol <=> 2-Phospho-4-(cytidine 5'-diphospho)-2-C-methyl-D-erythritol. 4-(Cytidine 5'-diphospho)-2-C-methyl-D-erythritol + ATP <=> 2-Phospho-4-(cytidine 5'-diphospho)-2-C-methyl-D-erythritol + ADP (R05634, EC 2.7.1.148). Catalysed by 4-diphosphocytidyl-2-C-methyl-D-erythritol kinase: K1X15_03170.
5) 2-Phospho-4-(cytidine 5'-diphospho)-2-C-methyl-D-erythritol <=> 2-C-Methyl-D-erythritol 2,4-cyclodiphosphate. 2-Phospho-4-(cytidine 5'-diphospho)-2-C-methyl-D-erythritol <=> 2-C-Methyl-D-erythritol 2,4-cyclodiphosphate + CMP (R05637, EC 4.6.1.12). Catalysed by 2-C-methyl-D-erythritol 4-phosphate cytidylyltransferase / 2-C-methyl-D-erythritol 2,4-cyclodiphosphate synthase: K1X15_08365.
6) 2-C-Methyl-D-erythritol 2,4-cyclodiphosphate <=> 1-Hydroxy-2-methyl-2-butenyl 4-diphosphate. 2-C-Methyl-D-erythritol 2,4-cyclodiphosphate + 2 Reduced ferredoxin <=> 1-Hydroxy-2-methyl-2-butenyl 4-diphosphate + H2O + 2 Oxidized ferredoxin (R08689, EC 1.17.7.1). Catalysed by (E)-4-hydroxy-3-methylbut-2-enyl-diphosphate synthase: ispG (K1X15_18120). Alternatively: 1-Hydroxy-2-methyl-2-butenyl 4-diphosphate + H2O + Oxidized flavodoxin <=> 2-C-Methyl-D-erythritol 2,4-cyclodiphosphate + Reduced flavodoxin (R10859, EC 1.17.7.3). Catalysed by (E)-4-hydroxy-3-methylbut-2-enyl-diphosphate synthase: ispG.
7) 1-Hydroxy-2-methyl-2-butenyl 4-diphosphate <=> Isopentenyl diphosphate. 1-Hydroxy-2-methyl-2-butenyl 4-diphosphate + 2 Reduced ferredoxin + 2 H+ <=> Isopentenyl diphosphate + 2 Oxidized ferredoxin + H2O (R05884, EC 1.17.7.4). Catalysed by 4-hydroxy-3-methylbut-2-en-1-yl diphosphate reductase: ispH (K1X15_03265).
8) Isopentenyl diphosphate <=> Dimethylallyl diphosphate. Reaction R01123. No gene is listed for this step.

Reaction sequence 13 (genes listed for only part of it)
1) L-Glutamyl-tRNA(Glu) <=> (S)-4-Amino-5-oxopentanoate. Reaction R04109. No gene is listed for this step.
2) (S)-4-Amino-5-oxopentanoate <=> 5-Aminolevulinate. Reaction R02272 (K1X15_04235), as in step 3 of reaction sequence 9.
3) 5-Aminolevulinate <=> Porphobilinogen. Reaction R00036 (hemB), as in step 4 of reaction sequence 9.
4) Porphobilinogen <=> Hydroxymethylbilane. Reaction R00084 (hemC), as in step 5 of reaction sequence 9.
5) Hydroxymethylbilane <=> Uroporphyrinogen III. Reaction R03165 (K1X15_19685), as in step 6 of reaction sequence 9.
6) Uroporphyrinogen III <=> Precorrin 2. 2 S-Adenosyl-L-methionine + Uroporphyrinogen III <=> 2 S-Adenosyl-L-homocysteine + Precorrin 2 (R03194, EC 2.1.1.107). Catalysed by uroporphyrin-III C-methyltransferase / precorrin-2 dehydrogenase / sirohydrochlorin ferrochelatase: cysG (K1X15_04755), cysG (K1X15_11650); uroporphyrin-III C-methyltransferase: cobA (K1X15_02785).
7) Precorrin 2 <=> Sirohydrochlorin. Precorrin 2 + NAD+ <=> Sirohydrochlorin + NADH + H+ (R03947, EC 1.3.1.76). Catalysed by uroporphyrin-III C-methyltransferase / precorrin-2 dehydrogenase / sirohydrochlorin ferrochelatase: cysG.
8) Sirohydrochlorin <=> Siroheme. Siroheme + 2 H+ <=> Fe2+ + Sirohydrochlorin (R02864, EC 4.99.1.4). Catalysed by uroporphyrin-III C-methyltransferase / precorrin-2 dehydrogenase / sirohydrochlorin ferrochelatase: cysG.

Reaction sequence 14 (genes listed for only part of it)
1) Chorismate <=> 4-Hydroxybenzoate. Reaction R01302. No gene is listed for this step.
2) 4-Hydroxybenzoate + all-trans-Polyprenyl diphosphate <=> 4-Hydroxy-3-polyprenylbenzoate. all-trans-Polyprenyl diphosphate + 4-Hydroxybenzoate <=> 4-Hydroxy-3-polyprenylbenzoate + Diphosphate (R05000, EC 2.5.1.39). Catalysed by 4-hydroxybenzoate polyprenyltransferase: ubiA (K1X15_02910).
3) 4-Hydroxy-3-polyprenylbenzoate <=> 2-Polyprenylphenol. 2-Polyprenylphenol + CO2 <=> 4-Hydroxy-3-polyprenylbenzoate (R04985, EC 4.1.1.98). Catalysed by 4-hydroxy-3-polyprenylbenzoate decarboxylase: K1X15_03790; flavin prenyltransferase: K1X15_03795.
4) 2-Polyprenylphenol <=> 2-Polyprenyl-6-hydroxyphenol. 2-Polyprenylphenol + Prephenate + Acceptor <=> 2-Polyprenyl-6-hydroxyphenol + Phenylpyruvate + CO2 + Reduced acceptor (R13439, EC 1.97.1.15). Catalysed by 2-(all-trans-polyprenyl)phenol 6-hydroxylase (prephenate) UbiU: K1X15_03780; 2-(all-trans-polyprenyl)phenol 6-hydroxylase (prephenate) UbiV: K1X15_03775.
5) 2-Polyprenyl-6-hydroxyphenol <=> 2-Polyprenyl-6-methoxyphenol. 2-Polyprenyl-6-hydroxyphenol + S-Adenosyl-L-methionine <=> 2-Polyprenyl-6-methoxyphenol + S-Adenosyl-L-homocysteine (R08769, EC 2.1.1.222). Catalysed by 2-polyprenyl-6-hydroxyphenyl methylase / 3-demethylubiquinone-9 3-methyltransferase: ubiG (K1X15_17635).
6) 2-Polyprenyl-6-methoxyphenol <=> 2-Methoxy-6-all-trans-polyprenyl-1,4-benzoquinol. 2-Polyprenyl-6-methoxyphenol + Prephenate + Acceptor <=> 2-Methoxy-6-all-trans-polyprenyl-1,4-benzoquinol + Phenylpyruvate + CO2 + Reduced acceptor (R13440, EC 1.97.1.15). Catalysed by 2-(all-trans-polyprenyl)phenol 6-hydroxylase (prephenate) UbiU: K1X15_03780; 2-(all-trans-polyprenyl)phenol 6-hydroxylase (prephenate) UbiV: K1X15_03775.
7) 2-Methoxy-6-all-trans-polyprenyl-1,4-benzoquinol <=> 5-Methoxy-2-methyl-3-(all-trans-polyprenyl)benzene-1,4-diol. S-Adenosyl-L-methionine + 2-Methoxy-6-all-trans-polyprenyl-1,4-benzoquinol <=> S-Adenosyl-L-homocysteine + 5-Methoxy-2-methyl-3-(all-trans-polyprenyl)benzene-1,4-diol (R09737, EC 2.1.1.201). Catalysed by demethylmenaquinone methyltransferase / 2-methoxy-6-polyprenyl-1,4-benzoquinol methylase: ubiE (K1X15_21145).
8) 5-Methoxy-2-methyl-3-(all-trans-polyprenyl)benzene-1,4-diol <=> 3-Demethylubiquinol. 5-Methoxy-2-methyl-3-(all-trans-polyprenyl)benzene-1,4-diol + Prephenate + Acceptor <=> 3-Demethylubiquinol + Phenylpyruvate + CO2 + Reduced acceptor (R13441, EC 1.97.1.15). Catalysed by 2-(all-trans-polyprenyl)phenol 6-hydroxylase (prephenate) UbiU: K1X15_03780; 2-(all-trans-polyprenyl)phenol 6-hydroxylase (prephenate) UbiV: K1X15_03775.
9) 3-Demethylubiquinol <=> Ubiquinol. S-Adenosyl-L-methionine + 3-Demethylubiquinol <=> S-Adenosyl-L-homocysteine + Ubiquinol (R12657, EC 2.1.1.64). Catalysed by 2-polyprenyl-6-hydroxyphenyl methylase / 3-demethylubiquinone-9 3-methyltransferase: ubiG.

Reaction sequence 15 (genes listed for only part of it)
1) L-Aspartate <=> 4-Phospho-L-aspartate. Reaction R00480 (K1X15_04300, K1X15_17630), as in step 1 of reaction sequence 11.
2) 4-Phospho-L-aspartate <=> L-Aspartate 4-semialdehyde. Reaction R02291 (K1X15_19465), as in step 2 of reaction sequence 11.
3) L-Aspartate 4-semialdehyde <=> L-Homoserine. L-Homoserine + NAD+ <=> L-Aspartate 4-semialdehyde + NADH + H+ (R01773, EC 1.1.1.3). Catalysed by homoserine dehydrogenase: K1X15_06615. Alternatively: L-Homoserine + NADP+ <=> L-Aspartate 4-semialdehyde + NADPH + H+ (R01775, EC 1.1.1.3). Catalysed by homoserine dehydrogenase: K1X15_06615.
4) L-Homoserine <=> O-Phospho-L-homoserine. Reaction R01771. No gene is listed for this step.
5) O-Phospho-L-homoserine <=> L-Threonine. O-Phospho-L-homoserine + H2O <=> L-Threonine + Orthophosphate (R01466, EC 4.2.3.1). Catalysed by threonine synthase: thrC (K1X15_03005).

Reaction sequence 16 (genes listed for only part of it)
1) Ammonia <=> L-Glutamine. ATP + L-Glutamate + Ammonia <=> ADP + Orthophosphate + L-Glutamine (R00253, EC 6.3.1.2). Catalysed by glutamine synthetase: K1X15_00150, glnA (K1X15_07775), K1X15_09825.
2) L-Glutamine <=> Carbamoyl phosphate. 2 ATP + L-Glutamine + HCO3- + H2O <=> 2 ADP + Orthophosphate + L-Glutamate + Carbamoyl phosphate (R00575, EC 6.3.5.5). Catalysed by carbamoyl-phosphate synthase large subunit: carB (K1X15_13985); carbamoyl-phosphate synthase small subunit: carA (K1X15_13825).
3) Carbamoyl phosphate <=> L-Citrulline. Carbamoyl phosphate + L-Ornithine <=> Orthophosphate + L-Citrulline (R01398, EC 2.1.3.3). Catalysed by ornithine carbamoyltransferase: argF (K1X15_01350).
4) L-Citrulline <=> N-(L-Arginino)succinate. ATP + L-Citrulline + L-Aspartate <=> AMP + Diphosphate + N-(L-Arginino)succinate (R01954, EC 6.3.4.5). Catalysed by argininosuccinate synthase: K1X15_19805.
5) N-(L-Arginino)succinate <=> L-Arginine. N-(L-Arginino)succinate <=> Fumarate + L-Arginine (R01086, EC 4.3.2.1). Catalysed by argininosuccinate lyase: argH (K1X15_18030).
6) L-Arginine <=> CO2 + Ammonia. Reaction R13308. No gene is listed for this step.

Reaction sequence 17 (genes listed for only part of it)
1) L-Valine <=> 3-Methyl-2-oxobutanoic acid. Reaction R01214 (K1X15_14310), as in step 5 of reaction sequence 1.
2) 3-Methyl-2-oxobutanoic acid <=> 2-Dehydropantoate. 5,10-Methylenetetrahydrofolate + 3-Methyl-2-oxobutanoic acid + H2O <=> Tetrahydrofolate + 2-Dehydropantoate (R01226, EC 2.1.2.11). Catalysed by 3-methyl-2-oxobutanoate hydroxymethyltransferase: panB (K1X15_18420).
3) 2-Dehydropantoate <=> (R)-Pantoate. (R)-Pantoate + NADP+ <=> 2-Dehydropantoate + NADPH + H+ (R02472, EC 1.1.1.169). Catalysed by 2-dehydropantoate 2-reductase: K1X15_14710.
4) New starting compound: L-Aspartate <=> beta-Alanine. Reaction R00489. No gene is listed for this step.
5) (R)-Pantoate + beta-Alanine <=> Pantothenate. ATP + (R)-Pantoate + beta-Alanine <=> AMP + Diphosphate + Pantothenate (R02473, EC 6.3.2.1). Catalysed by pantoate--beta-alanine ligase: panC (K1X15_18410).

Reaction sequence 18 (genes listed for only part of it)
1) Dimethylallyl diphosphate + Isopentenyl diphosphate <=> Geranyl diphosphate. Dimethylallyl diphosphate + Isopentenyl diphosphate <=> Diphosphate + Geranyl diphosphate (R01658, EC 2.5.1.1). Catalysed by farnesyl diphosphate synthase: K1X15_18085.
2) Geranyl diphosphate + Isopentenyl diphosphate <=> trans,trans-Farnesyl diphosphate. Geranyl diphosphate + Isopentenyl diphosphate <=> Diphosphate + trans,trans-Farnesyl diphosphate (R02003, EC 2.5.1.10). Catalysed by farnesyl diphosphate synthase: K1X15_18085.
3) trans,trans-Farnesyl diphosphate + Isopentenyl diphosphate <=> Geranylgeranyl diphosphate. Reaction R02061. No gene is listed for this step.

Further reactions
- Geranylgeranyl diphosphate <=> Prephytoene diphosphate. 2 Geranylgeranyl diphosphate <=> Diphosphate + Prephytoene diphosphate (R02065, EC 2.5.1.32). Catalysed by 15-cis-phytoene synthase: K1X15_06990.
- Prephytoene diphosphate <=> 15-cis-Phytoene. Prephytoene diphosphate <=> Diphosphate + 15-cis-Phytoene (R04218, EC 2.5.1.32). Catalysed by 15-cis-phytoene synthase: K1X15_06990.
- Acetyl-CoA <=> Acetoacetyl-CoA. 2 Acetyl-CoA <=> CoA + Acetoacetyl-CoA (R00238, EC 2.3.1.9). Catalysed by acetyl-CoA C-acetyltransferase: K1X15_01020, K1X15_03640, K1X15_17090, K1X15_19100.
- trans-Anhydromevalonate 5-phosphate <=> Isopentenyl phosphate. trans-Anhydromevalonate 5-phosphate <=> Isopentenyl phosphate + CO2 (R12895, EC 4.1.1.126). Catalysed by flavin prenyltransferase: K1X15_03795.
- (5S,6S)-6-Amino-5-hydroxycyclohexa-1,3-diene-1-carboxylate <=> (1R,6S)-6-Amino-5-oxocyclohex-2-ene-1-carboxylate (R09707, EC 5.3.3.17). Catalysed by trans-2,3-dihydro-3-hydroxyanthranilate isomerase: K1X15_11875.
- 2-Phosphoglycolate <=> Glycolate. 2-Phosphoglycolate + H2O <=> Glycolate + Orthophosphate (R01334, EC 3.1.3.18). Catalysed by phosphoglycolate phosphatase: K1X15_09405.
- Glyoxylate + L-Glutamate <=> 2-Oxoglutarate + Glycine. Glycine + 2-Oxoglutarate <=> Glyoxylate + L-Glutamate (R00372, EC 2.6.1.44). Catalysed by alanine-glyoxylate transaminase / serine-glyoxylate transaminase / serine-pyruvate transaminase: K1X15_11285.
- Glycine <=> L-Serine. 5,10-Methylenetetrahydrofolate + Glycine + H2O <=> Tetrahydrofolate + L-Serine (R00945, EC 2.1.2.1). Catalysed by glycine hydroxymethyltransferase: K1X15_06175.
- L-Serine + Glyoxylate <=> Hydroxypyruvate + Glycine (R00588, EC 2.6.1.45). Catalysed by alanine-glyoxylate transaminase / serine-glyoxylate transaminase / serine-pyruvate transaminase: K1X15_11285.
- Hydroxypyruvate <=> D-Glycerate. D-Glycerate + NAD+ <=> Hydroxypyruvate + NADH + H+ (R01388, EC 1.1.1.26, 1.1.1.81). Catalysed by glyoxylate reductase: K1X15_00405; glyoxylate/hydroxypyruvate reductase: K1X15_02075.
- Hydroxypyruvate <=> D-Glycerate. D-Glycerate + NADP+ <=> Hydroxypyruvate + NADPH + H+ (R01392, EC 1.1.1.79, 1.1.1.81). Catalysed by glyoxylate/hydroxypyruvate reductase: K1X15_02075.
- Glycine <=> Ammonia. Glycine + Tetrahydrofolate + NAD+ <=> 5,10-Methylenetetrahydrofolate + Ammonia + CO2 + NADH + H+ (R01221, EC 1.4.1.27). Catalysed by glycine cleavage system P protein (glycine dehydrogenase) subunit 1: gcvPA (K1X15_03050); glycine cleavage system P protein (glycine dehydrogenase) subunit 2: gcvPB (K1X15_03045); dihydrolipoyl dehydrogenase: lpdA (K1X15_08395), lpdA (K1X15_15085); glycine cleavage system T protein (aminomethyltransferase): gcvT (K1X15_03060); glycine cleavage system H protein: gcvH (K1X15_03055).
- Demethylmenaquinol <=> Menaquinol. Demethylmenaquinol + S-Adenosyl-L-methionine <=> Menaquinol + S-Adenosyl-L-homocysteine (R09736, EC 2.1.1.163). Catalysed by demethylmenaquinone methyltransferase / 2-methoxy-6-polyprenyl-1,4-benzoquinol methylase: ubiE.
- 2-Polyprenyl-6-methoxyphenol <=> 2-Methoxy-6-all-trans-polyprenyl-1,4-benzoquinol. 2-Polyprenyl-6-methoxyphenol + Oxygen <=> 2-Methoxy-6-all-trans-polyprenyl-1,4-benzoquinol + H2O (R12658, EC 1.14.13.-). Catalysed by 2-octaprenyl-6-methoxyphenol hydroxylase: K1X15_09090, K1X15_20990.
- D-Mannose 6-phosphate <=> D-Mannose 1-phosphate (R01818, EC 5.4.2.8). Catalysed by phosphomannomutase: K1X15_10535.
- D-Mannose 1-phosphate <=> GDP-mannose. GTP + D-Mannose 1-phosphate <=> Diphosphate + GDP-mannose (R00885, EC 2.7.7.13). Catalysed by mannose-1-phosphate guanylyltransferase: K1X15_10180.
- L-Galactose <=> L-Galactono-1,4-lactone. L-Galactose + NAD+ <=> L-Galactono-1,4-lactone + NADH + H+ (R07675, EC 1.1.1.122). Catalysed by D-threo-aldose 1-dehydrogenase: K1X15_11385.
- Isopenicillin N <=> Penicillin N (R04147, EC 5.1.1.17). Catalysed by isopenicillin-N epimerase: K1X15_04340.
- Glycine <=> 5-Aminolevulinate. Succinyl-CoA + Glycine <=> 5-Aminolevulinate + CoA + CO2 (R00830, EC 2.3.1.37). Catalysed by 5-aminolevulinate synthase: hemA (K1X15_02210).
- Anthraniloyl-CoA <=> 2-Methylquinolin-4-ol. Anthraniloyl-CoA + 2 Malonyl-CoA <=> 2-Methylquinolin-4-ol + 3 CO2 + 3 CoA (R12049, EC 2.3.1.-). Catalysed by acyl carrier protein: K1X15_05860.
- Indoleglycerol phosphate <=> Indole. Indoleglycerol phosphate <=> Indole + D-Glyceraldehyde 3-phosphate (R02340, EC 4.2.1.20). Catalysed by tryptophan synthase alpha chain: trpA; tryptophan synthase beta chain: trpB.
- L-Methionine <=> S-Adenosyl-L-methionine. Orthophosphate + Diphosphate + S-Adenosyl-L-methionine <=> ATP + L-Methionine + H2O (R00177, EC 2.5.1.6). Catalysed by S-adenosylmethionine synthetase: metK (K1X15_20795).
- L-Tryptophan <=> 7-Chloro-L-tryptophan. L-Tryptophan + FADH2 + Cl- + Oxygen + H+ <=> 7-Chloro-L-tryptophan + FAD + 2 H2O (R09570, EC 1.14.19.9). Catalysed by tryptophan 7-halogenase: K1X15_04585.
- Prephenate <=> Phenylpyruvate. Prephenate <=> Phenylpyruvate + H2O + CO2 (R01373, EC 4.2.1.51). Catalysed by prephenate dehydratase: K1X15_02085.
- Phenylpyruvate <=> L-Phenylalanine. L-Phenylalanine + 2-Oxoglutarate <=> Phenylpyruvate + L-Glutamate (R00694, EC 2.6.1.1, 2.6.1.9). Catalysed by aspartate aminotransferase: K1X15_14080; aspartate aminotransferase: K1X15_02495; histidinol-phosphate aminotransferase: K1X15_11855, hisC.
- L-Arogenate <=> L-Tyrosine. L-Arogenate + NAD+ <=> L-Tyrosine + CO2 + NADH + H+ (R00732, EC 1.3.1.43). Catalysed by cyclohexadieny/prephenate dehydrogenase: K1X15_17975.
- L-Arogenate <=> L-Phenylalanine. L-Arogenate <=> L-Phenylalanine + H2O + CO2 (R00691, EC 4.2.1.51). Catalysed by prephenate dehydratase: K1X15_02085.
- 3-Dehydroshikimate <=> 3,4-Dihydroxybenzoate. 3-Dehydroshikimate <=> 3,4-Dihydroxybenzoate + H2O (R01627, EC 4.2.1.118). Catalysed by 3-dehydroshikimate dehydratase: K1X15_05695.

This pathway is Biosynthesis of secondary metabolites - Devosia salina.
KEGG pathway dsal01110
Class: Pathway map
